AGORA 1.03 Acinetobacter lwoffii WJ10621: Purine synthesis
Organism: Acinetobacter lwoffii WJ10621
11 reactions and 10 genes.

1. adenylsuccinate lyase, EC 4.3.2.2
   N6-(1,2-Dicarboxyethyl)-AMP <-> AMP + Fumarate  (cytosol)
   Genes: 1046625.3.peg.2074

2. adenylosuccinate lyase, EC 4.3.2.2
   (S)-2-[5-Amino-1-(5-phospho-D-ribosyl)imidazole-4-carboxamido]succinate <-> 5-Amino-1-(5-Phospho-D-ribosyl)imidazole-4-carboxamide + Fumarate  (cytosol)
   Genes: 1046625.3.peg.2074

3. Phosphoribosylaminoimidazolecarboxamide Formyltransferase, EC 2.1.2.3
   10-Formyltetrahydrofolate + 5-Amino-1-(5-Phospho-D-ribosyl)imidazole-4-carboxamide <-> 5-Formamido-1-(5-phospho-D-ribosyl)imidazole-4-carboxamide + 5,6,7,8-Tetrahydrofolate  (cytosol)
   Genes: 1046625.3.peg.923

4. IMP Cyclohydrolase, EC 2.1.2.3, 3.5.4.10
   H2O + IMP <-> 5-Formamido-1-(5-phospho-D-ribosyl)imidazole-4-carboxamide  (cytosol)
   Genes: 1046625.3.peg.923

5. Glutamine Phosphoribosyldiphosphate Amidotransferase, EC 2.4.2.14
   L-glutamine + H2O + 5-Phospho-alpha-D-ribose 1-diphosphate -> L-glutamate(1-) + Diphosphate + 5-Phospho-beta-D-ribosylamine  (cytosol)
   Genes: 1046625.3.peg.980

6. phosphoribosylglycinamide synthetase
   ATP + Glycine + 5-Phospho-beta-D-ribosylamine -> ADP + N1-(5-Phospho-D-ribosyl)glycinamide + H+ + phosphate  (cytosol)
   Genes: 1046625.3.peg.924

7. phosphoribosylglycinamide formyltransferase, irreversible
   10-Formyltetrahydrofolate + N1-(5-Phospho-D-ribosyl)glycinamide -> N2-Formyl-N1-(5-phospho-D-ribosyl)glycinamide + H+ + 5,6,7,8-Tetrahydrofolate  (cytosol)
   Genes: 1046625.3.peg.281 or 1046625.3.peg.45

8. Phosphoribosylformylglycinamidine Synthase, EC 6.3.5.3
   ATP + N2-Formyl-N1-(5-phospho-D-ribosyl)glycinamide + L-glutamine + H2O -> ADP + 2-(Formamido)-N1-(5-phospho-D-ribosyl)acetamidine + L-glutamate(1-) + H+ + phosphate  (cytosol)
   Genes: 1046625.3.peg.71

9. phosphoribosylaminoimidazole synthase, EC 6.3.3.1
   ATP + 2-(Formamido)-N1-(5-phospho-D-ribosyl)acetamidine -> ADP + 5-amino-1-(5-phospho-D-ribosyl)imidazole + 2 H+ + phosphate  (cytosol)
   Genes: 1046625.3.peg.46

10. GAR transformylase-T, EC 2.1.2, 2.1.2.-
   ATP + Formate + N1-(5-Phospho-D-ribosyl)glycinamide -> ADP + N2-Formyl-N1-(5-phospho-D-ribosyl)glycinamide + H+ + phosphate  (cytosol)
   Genes: g.23426.CDS.491

11. phosphoribosylaminoimidazolesuccinocarboxamide synthase, EC 6.3.2.6
   5-amino-1-(5-phospho-D-ribosyl)imidazole-4-carboxylate + L-aspartate(1-) + ATP -> (S)-2-[5-Amino-1-(5-phospho-D-ribosyl)imidazole-4-carboxamido]succinate + ADP + H+ + phosphate  (cytosol)
   Genes: g.23426.CDS.333